One subsystem of blankName (saracardoso/Metabolic_Models), a genome-scale metabolic model of Homo sapiens: 4034 reactions and 586 genes (part 11 of 21).

reaction | equation | compartment | EC | gene rule | PMID
MAR08567 | maltodecaose [cytosol] -> maltodecaose [extracellular] | several | - | - | - Closed in the default model.
MAR08586 | maltose [cytosol] <-> maltose [extracellular] | several | - | SLC2A3 | -
MAR08593 | androsterone [cytosol] <-> androsterone [extracellular] | several | - | - | -
MAR08595 | limonene [cytosol] <-> limonene [extracellular] | several | - | - | -
MAR08597 | (-)-trans-carveol [cytosol] <-> (-)-trans-carveol [extracellular] | several | - | - | -
MAR08599 | perillyl alcohol [cytosol] -> perillyl alcohol [extracellular] | several | - | - | - Closed in the default model.
MAR08600 | (+)-alpha-pinene [cytosol] -> (+)-alpha-pinene [extracellular] | several | - | - | - Closed in the default model.
MAR08602 | alpha-pinene-oxide [cytosol] -> alpha-pinene-oxide [extracellular] | several | - | - | - Closed in the default model.
MAR08612 | aquacob(III)alamin [extracellular] -> aquacob(III)alamin [cytosol] | several | - | - | -
MAR08636 | cytosine [cytosol] <-> cytosine [extracellular] | several | - | SLC29A2 | -
MAR08678 | cortisol [cytosol] <-> cortisol [extracellular] | several | - | - | -
MAR08679 | corticosterone [cytosol] <-> corticosterone [extracellular] | several | - | - | -
MAR08686 | 3-mercaptolactate-cysteine-disulfide [cytosol] -> 3-mercaptolactate-cysteine-disulfide [extracellular] | several | - | - | - Closed in the default model.
MAR08696 | beta-carotene [cytosol] <-> beta-carotene [extracellular] | several | - | - | -
MAR08723 | dopamine-3-O-sulfate [cytosol] -> dopamine-3-O-sulfate [extracellular] | several | - | - | -
MAR08732 | 3 Na+ [extracellular] + selenate [extracellular] -> 3 Na+ [cytosol] + selenate [cytosol] | several | - | SLC13A1 | -
MAR08760 | D-tagatose [extracellular] -> D-tagatose [cytosol] | several | - | - | - Closed in the default model.
MAR08797 | phenylacetylglutamine [cytosol] <-> phenylacetylglutamine [extracellular] | several | - | - | -
MAR08846 | dehydroascorbic acid [cytosol] -> dehydroascorbic acid [extracellular] | several | - | SLC2A3 or SLC2A1 or SLC2A4 | - Closed in the default model.
MAR08849 | 3,5,3-triiodothyronine-4-sulfate [cytosol] -> 3,5,3-triiodothyronine-4-sulfate [extracellular] | several | - | - | - Closed in the default model.
MAR08850 | ATP [cytosol] + H2O [cytosol] + testosterone glucuronide [cytosol] -> ADP [cytosol] + H+ [cytosol] + Pi [cytosol] + testosterone glucuronide [extracellular] | several | - | ABCC1 | - Closed in the default model.
MAR08852 | testosterone [cytosol] <-> testosterone [extracellular] | several | - | - | -
MAR08853 | 3 Na+ [extracellular] + thiosulfate [extracellular] -> 3 Na+ [cytosol] + thiosulfate [cytosol] | several | - | SLC13A1 | - Closed in the default model.
MAR08854 | thromboxane A2 [cytosol] <-> thromboxane A2 [extracellular] | several | - | - | -
MAR08861 | H2O [cytosol] + urea [cytosol] -> H2O [extracellular] + urea [extracellular] | several | - | SLC14A2 or SLC14A1 | - Closed in the default model.
MAR08863 | 12-hydroxydodecanoic acid [cytosol] -> 12-hydroxydodecanoic acid [extracellular] | several | - | - | - Closed in the default model.
MAR08864 | 14-hydroxytetradecanoic acid [cytosol] -> 14-hydroxytetradecanoic acid [extracellular] | several | - | - | - Closed in the default model.
MAR08865 | 16-hydroxyhexadecanoic acid [cytosol] -> 16-hydroxyhexadecanoic acid [extracellular] | several | - | - | - Closed in the default model.
MAR08866 | 19-hydroxytestosterone [cytosol] -> 19-hydroxytestosterone [extracellular] | several | - | - | - Closed in the default model.
MAR08869 | aflatoxin B1-exo-8,9-epoxide [cytosol] -> aflatoxin B1-exo-8,9-epoxide [extracellular] | several | - | - | - Closed in the default model.
MAR08870 | estradiol-17beta [cytosol] <-> estradiol-17beta [extracellular] | several | - | - | -
MAR08873 | IV3NeuAc,III3Fuc-nLc4Cer [cytosol] -> IV3NeuAc,III3Fuc-nLc4Cer [extracellular] | several | - | - | - Closed in the default model.
MAR08878 | globoside [cytosol] <-> globoside [extracellular] | several | - | - | -
MAR08881 | GD1beta [cytosol] <-> GD1beta [extracellular] | several | - | - | -
MAR08883 | GD1c [cytosol] -> GD1c [extracellular] | several | - | - | - Closed in the default model.
MAR08889 | betaine [extracellular] + 2 Na+ [extracellular] -> betaine [cytosol] + 2 Na+ [cytosol] | several | - | SLC6A12 | - Closed in the default model.
MAR08892 | ATP [cytosol] + H2O [cytosol] + K+ [extracellular] -> ADP [cytosol] + H+ [cytosol] + K+ [cytosol] + Pi [cytosol] | several | 3.6.3.10 | (ATP4A and ATP4B) or (ATP12A and ATP4B) | - Closed in the default model.
MAR08893 | glycerate [cytosol] -> glycerate [extracellular] | several | - | - | -
MAR08896 | GP1calpha [cytosol] <-> GP1calpha [extracellular] | several | - | - | -
MAR08898 | GP1c [cytosol] -> GP1c [extracellular] | several | - | - | - Closed in the default model.
MAR08899 | GQ1balpha [cytosol] <-> GQ1balpha [extracellular] | several | - | - | -
MAR08901 | GQ1b [cytosol] -> GQ1b [extracellular] | several | - | - | - Closed in the default model.
MAR08903 | GT1a [cytosol] <-> GT1a [extracellular] | several | - | - | -
MAR08905 | 4-hydroxy-17beta-estradiol [cytosol] -> 4-hydroxy-17beta-estradiol [extracellular] | several | - | - | - Closed in the default model.
MAR08907 | 4-hydroxyphenylacetate [cytosol] <-> 4-hydroxyphenylacetate [extracellular] | several | - | - | -
MAR08913 | lactose [Golgi apparatus] -> lactose [cytosol] | several | - | - | - Closed in the default model.
MAR08763 | lactose [cytosol] -> lactose [lysosome] | several | - | - | - Closed in the default model.
MAR08925 | Na+ [extracellular] + NH3 [cytosol] -> Na+ [cytosol] + NH3 [extracellular] | several | - | SLC9A3 or SLC9A1 or SLC9A2 | - Closed in the default model.
MAR08927 | (1R,2S)-naphthalene 1,2-oxide [cytosol] -> (1R,2S)-naphthalene 1,2-oxide [extracellular] | several | - | - | - Closed in the default model.
MAR08931 | progesterone [cytosol] <-> progesterone [extracellular] | several | - | - | -
MAR09173 | XTP [cytosol] -> XTP [extracellular] | several | - | - | - Closed in the default model.
MAR09175 | itaconate [cytosol] -> itaconate [extracellular] | several | - | - | - Closed in the default model.
MAR09176 | estriol [cytosol] <-> estriol [extracellular] | several | - | - | -
MAR09182 | D-arginine [cytosol] <-> D-arginine [extracellular] | several | - | - | -
MAR09183 | ADP-glucose [cytosol] -> ADP-glucose [extracellular] | several | - | - | - Closed in the default model.
MAR09184 | ADP-mannose [cytosol] -> ADP-mannose [extracellular] | several | - | - | - Closed in the default model.
MAR09185 | D-ribulose [cytosol] -> D-ribulose [extracellular] | several | - | - | - Closed in the default model.
MAR09187 | glucose-1,6-bisphosphate [cytosol] <-> glucose-1,6-bisphosphate [extracellular] | several | - | - | -
MAR09188 | hyodeoxycholate [cytosol] -> hyodeoxycholate [extracellular] | several | - | - | - Closed in the default model.
MAR09189 | glycodeoxycholate [cytosol] -> glycodeoxycholate [extracellular] | several | - | - | - Closed in the default model.
MAR09192 | adrenaline [cytosol] -> adrenaline [extracellular] | several | - | SLC22A2 or SLC29A4 or SLC22A1 | - Closed in the default model.
MAR09193 | agmatine [cytosol] -> agmatine [extracellular] | several | - | SLC22A2 | - Closed in the default model.
MAR09608 | lipoic acid [extracellular] + 2 Na+ [extracellular] -> lipoic acid [cytosol] + 2 Na+ [cytosol] | several | - | SLC5A6 | -
MAR09610 | Na+ [extracellular] + succinate [extracellular] -> Na+ [cytosol] + succinate [cytosol] | several | - | SLC13A2 | -
MAR09636 | L-iduronic acid [cytosol] -> L-iduronic acid [extracellular] | several | - | - | -
MAR09638 | 4-aminobutanal [cytosol] -> 4-aminobutanal [extracellular] | several | - | - | - Closed in the default model.
MAR09639 | alloxan [cytosol] -> alloxan [extracellular] | several | - | - | - Closed in the default model.
MAR09641 | sphingosine [cytosol] <-> sphingosine [extracellular] | several | - | - | -
MAR09642 | ADP-ribose-2-phosphate [cytosol] -> ADP-ribose-2-phosphate [extracellular] | several | - | - | - Closed in the default model.
MAR09643 | G00040 [cytosol] -> G00040 [extracellular] | several | - | - | - Closed in the default model.
MAR09644 | G00079 [cytosol] <-> G00079 [extracellular] | several | - | - | -
MAR09645 | G00082 [cytosol] -> G00082 [extracellular] | several | - | - | - Closed in the default model.
MAR09647 | V3(NeuAc)2-Gb5Cer [cytosol] <-> V3(NeuAc)2-Gb5Cer [extracellular] | several | - | - | -
MAR09651 | G00086 [cytosol] -> G00086 [extracellular] | several | - | - | - Closed in the default model.
MAR09652 | homovanillate [cytosol] -> homovanillate [extracellular] | several | - | - | - Closed in the default model.
MAR09656 | 4-hydroxyretinoic acid [cytosol] -> 4-hydroxyretinoic acid [extracellular] | several | - | - | - Closed in the default model.
MAR09657 | 3-deoxy-D-glycero-D-galacto-2-nonulosonic acid [cytosol] -> 3-deoxy-D-glycero-D-galacto-2-nonulosonic acid [extracellular] | several | - | - | - Closed in the default model.
MAR09659 | eumelanin [cytosol] -> eumelanin [extracellular] | several | - | - | - Closed in the default model.
MAR09720 | dolichol [cytosol] -> dolichol [extracellular] | several | - | - | -
MAR09728 | glycogen [cytosol] <-> glycogen [extracellular] | several | - | - | -
MAR04312 | D-glucitol [cytosol] <-> D-glucitol [extracellular] | several | - | ARCN1 or COPE or COPA or COPB1 or COPG2 or COPG1 or COPB2 | -
MAR08430 | creatine-phosphate [mitochondria] -> creatine-phosphate [cytosol] | several | - | - | - Closed in the default model.
Transport of Creatine Phosphate, Extracellular (Assumed Diffusion) | creatine-phosphate [cytosol] <-> creatine-phosphate [extracellular] | several | - | - | -
MAR08070 | (S)-3-sulfolactate [mitochondria] -> (S)-3-sulfolactate [cytosol] | several | - | - | -
MAR08071 | (S)-3-sulfolactate [cytosol] -> (S)-3-sulfolactate [extracellular] | several | - | - | -
MAR09015 | SAM [cytosol] -> SAM [mitochondria] | several | - | SLC25A26 | 14674884
MAR09019 | CDP [cytosol] -> CDP [mitochondria] | several | - | - | - Closed in the default model.
MAR00166 | pentanoyl-CoA [cytosol] <-> pentanoyl-CoA [mitochondria] | several | - | - | -
MAR00172 | heptanoyl-CoA [cytosol] -> heptanoyl-CoA [mitochondria] | several | - | - | - Closed in the default model.
MAR00175 | octanoyl-CoA [cytosol] <-> octanoyl-CoA [mitochondria] | several | - | - | -
MAR00178 | nonanoyl-CoA [cytosol] -> nonanoyl-CoA [mitochondria] | several | - | - | - Closed in the default model.
MAR00182 | decanoyl-CoA [cytosol] <-> decanoyl-CoA [mitochondria] | several | - | - | -
MAR00185 | undecanoyl-CoA [cytosol] -> undecanoyl-CoA [mitochondria] | several | - | - | - Closed in the default model.
MAR00578 | acyl-CoA pool [cytosol] -> acyl-CoA pool [mitochondria] | several | - | - | 1550861
MAR00587 | CL pool [cytosol] <-> CL pool [mitochondria] | several | - | - | -
MAR00962 | 5(S)-HPETE [cytosol] <-> 5(S)-HPETE [mitochondria] | several | - | - | -
MAR01145 | 5-oxo-6-trans-LTB4 [cytosol] <-> 5-oxo-6-trans-LTB4 [mitochondria] | several | - | - | -
MAR01173 | 3-oxo-10(R)-hydroxy-octadeca-(6E,8E,12Z)-trienoate [cytosol] <-> 3-oxo-10(R)-hydroxy-octadeca-(6E,8E,12Z)-trienoate [mitochondria] | several | - | - | -
MAR01187 | 5-oxo-(6E)-12-epi-LTB4 [cytosol] <-> 5-oxo-(6E)-12-epi-LTB4 [mitochondria] | several | - | - | -
MAR01215 | 3-oxo-10(S)-hydroxy-octadeca-(6E,8E,12Z)-trienoate [cytosol] <-> 3-oxo-10(S)-hydroxy-octadeca-(6E,8E,12Z)-trienoate [mitochondria] | several | - | - | -
MAR01243 | 20-COOH-10,11-dihydro-LTB4 [cytosol] <-> 20-COOH-10,11-dihydro-LTB4 [mitochondria] | several | - | - | -
MAR01267 | 10,11-dihydro-LTB4-CoA [cytosol] -> 10,11-dihydro-LTB4-CoA [mitochondria] | several | - | - | -
MAR01284 | 10,11-dihydro-12-epi-LTB4 [cytosol] -> 10,11-dihydro-12-epi-LTB4 [mitochondria] | several | - | - | - Closed in the default model.
MAR01572 | HMG-CoA [cytosol] <-> HMG-CoA [mitochondria] | several | - | - | -
MAR01602 | 5beta-cholestan-3alpha,7alpha,12alpha-triol [cytosol] -> 5beta-cholestan-3alpha,7alpha,12alpha-triol [mitochondria] | several | - | - | 12543708 Closed in the default model.
MAR01925 | cholesterol-STAR [cytosol] -> cholesterol-STAR [mitochondria] | several | - | - | - Closed in the default model.
MAR01930 | isocaproic-aldehyde [mitochondria] -> isocaproic-aldehyde [cytosol] | several | - | - | -
MAR08100 | isocaproic-aldehyde [cytosol] <-> isocaproic-aldehyde [extracellular] | several | - | - | -
MAR01936 | pregnenolone [cytosol] <-> pregnenolone [mitochondria] | several | - | - | -
MAR01994 | 11-deoxycortisol [cytosol] -> 11-deoxycortisol [mitochondria] | several | - | - | 15583024 Closed in the default model.
MAR01997 | cortisol [cytosol] <-> cortisol [mitochondria] | several | - | - | -
MAR02008 | 11-deoxycorticosterone [cytosol] -> 11-deoxycorticosterone [mitochondria] | several | - | - | 15583024
MAR02012 | aldosterone [mitochondria] -> aldosterone [cytosol] | several | - | - | -
MAR02013 | aldosterone [cytosol] <-> aldosterone [extracellular] | several | - | - | -
MAR02065 | estrone-2,3-quinone [cytosol] -> estrone-2,3-quinone [mitochondria] | several | - | - | - Closed in the default model.
MAR02080 | estrone-3,4-quinone [cytosol] -> estrone-3,4-quinone [mitochondria] | several | - | - | - Closed in the default model.
MAR02094 | 17beta-estradiol-3,4-quinone [cytosol] + H+ [inner mitochondria] -> 17beta-estradiol-3,4-quinone [mitochondria] + H+ [mitochondria] | several | - | - | - Closed in the default model.
MAR02105 | 17beta-estradiol-2,3-quinone [cytosol] -> 17beta-estradiol-2,3-quinone [mitochondria] | several | - | - | - Closed in the default model.
MAR03762 | 2-methyl-3-oxopropanoate [cytosol] -> 2-methyl-3-oxopropanoate [mitochondria] | several | - | - | - Closed in the default model.
MAR03789 | methylmalonate [cytosol] <-> methylmalonate [mitochondria] | several | - | - | -
MAR03818 | L-glutamate 5-semialdehyde [cytosol] -> L-glutamate 5-semialdehyde [mitochondria] | several | - | - | - Closed in the default model.
MAR03946 | H2O2 [cytosol] -> H2O2 [mitochondria] | several | - | - | - Closed in the default model.
MAR03954 | aminoacetone [mitochondria] -> aminoacetone [cytosol] | several | - | - | -
Assumed Passive Diffusion into Extracellular Space | aminoacetone [extracellular] <-> aminoacetone [cytosol] | several | - | - | -
MAR04205 | thiamin-PP [cytosol] + H+ [inner mitochondria] -> H+ [mitochondria] + thiamin-PP [mitochondria] | several | - | - | - Closed in the default model.
MAR04266 | nicotinamide D-ribonucleotide [cytosol] -> nicotinamide D-ribonucleotide [mitochondria] | several | - | - | - Closed in the default model.
MAR04684 | phenylacetaldehyde [cytosol] + H+ [inner mitochondria] -> H+ [mitochondria] + phenylacetaldehyde [mitochondria] | several | - | - | - Closed in the default model.
MAR04720 | pantetheine [cytosol] -> pantetheine [mitochondria] | several | - | - | - Closed in the default model.
MAR04729 | N-pantothenoylcysteine [cytosol] -> N-pantothenoylcysteine [mitochondria] | several | - | - | - Closed in the default model.
MAR04738 | 2-aminoadipate 6-semialdehyde [cytosol] + L-2-aminoadipate [mitochondria] -> 2-aminoadipate 6-semialdehyde [mitochondria] + L-2-aminoadipate [cytosol] | several | - | - | - Closed in the default model.
MAR04754 | protoporphyrinogen IX [cytosol] -> protoporphyrinogen IX [mitochondria] | several | - | ABCB6 | - Closed in the default model.
MAR04756 | protoporphyrin [cytosol] -> protoporphyrin [mitochondria] | several | - | ABCB6 | - Closed in the default model.
MAR04760 | heme [cytosol] <-> heme [mitochondria] | several | - | ABCB6 | 17785948
MAR04843 | GDP [cytosol] + GTP [mitochondria] -> GDP [mitochondria] + GTP [cytosol] | several | - | ALDH3A1 or ALDH3B2 or ALDH1A3 | 11078702 Closed in the default model.
MAR04850 | dUMP [mitochondria] -> dUMP [cytosol] | several | - | - | 12657464, 14519855, 16194150 Closed in the default model.
MAR07859 | dUMP [cytosol] <-> dUMP [nucleus] | several | - | - | -
MAR04870 | malonate [cytosol] + Pi [mitochondria] -> malonate [mitochondria] + Pi [cytosol] | several | - | SLC25A10 | 14598172, 10585886, 4424886, 4441366, 5099217, 8329439 Closed in the default model.
MAR04871 | malonate [cytosol] + sulfate [mitochondria] -> malonate [mitochondria] + sulfate [cytosol] | several | - | SLC25A10 | 14598172, 10585886, 4424886, 4441366, 5099217, 8329439 Closed in the default model.
MAR04872 | malonate [cytosol] + sulfite [mitochondria] -> malonate [mitochondria] + sulfite [cytosol] | several | - | SLC25A10 | 14598172, 10585886, 4424886, 4441366, 5099217, 8329439 Closed in the default model.
MAR04874 | NH3 [cytosol] -> NH3 [mitochondria] | several | - | - | 3888072 Closed in the default model.
MAR04888 | H2O [cytosol] -> H2O [mitochondria] | several | - | AQP8 | 3888072, 4684694 Closed in the default model.
MAR04898 | O2 [cytosol] <-> O2 [mitochondria] | several | - | - | -
MAR04905 | ATP [cytosol] + Pi [mitochondria] -> ATP [mitochondria] + Pi [cytosol] | several | - | - | 8132483 Closed in the default model.
MAR04914 | CoA [cytosol] <-> CoA [mitochondria] | several | - | SLC25A16 or SLC25A42 | 14598172, 19429682
MAR04922 | CO2 [cytosol] <-> CO2 [mitochondria] | several | - | - | 3888072, 911815
MAR04951 | urea [cytosol] <-> urea [mitochondria] | several | - | AQP9 | 10505683, 10747366, 11546670, 12571750, 12856182, 8514890, 9124577
MAR04979 | thymine [cytosol] -> thymine [mitochondria] | several | - | - | 12838422, 168203, 3728675, 8438778, 12006583, 14747464, 16595656, 17187757, 17279066, 6778226, 7479738, 7419607, 1260500 Closed in the default model.
MAR04998 | dGMP [mitochondria] -> dGMP [cytosol] | several | - | - | - Closed in the default model.
MAR05014 | dihydrothymine [mitochondria] -> dihydrothymine [cytosol] | several | - | - | 1260500 Closed in the default model.
Transport of 5, 6-Dihydrothymine, Sodium Symport | dihydrothymine [cytosol] + Na+ [cytosol] -> Na+ [extracellular] + dihydrothymine [extracellular] | several | 3.1.1.4 | - | - Closed in the default model.
Transport of 5, 6-Dihydrothymine, Diffusion | dihydrothymine [cytosol] -> dihydrothymine [extracellular] | several | 3.1.1.4 | - | - Closed in the default model.
MAR05022 | NH4+ [cytosol] -> NH4+ [mitochondria] | several | - | RHAG or RHBG or RHCG | - Closed in the default model.
MAR05036 | guanosine [mitochondria] -> guanosine [cytosol] | several | - | SLC29A1 | 12838422, 12006583, 14747464, 16595656, 17187757, 17279066, 7479738
MAR05037 | guanosine [cytosol] <-> guanosine [extracellular] | several | - | SLC29A1 or SLC29A2 | 12838422, 12006583, 14747464, 16595656, 17187757, 17279066, 7479738
MAR05129 | guanosine [extracellular] + Na+ [extracellular] -> guanosine [cytosol] + Na+ [cytosol] | several | - | SLC28A2 or SLC28A3 | 12856181, 10772724 Closed in the default model.
MAR07729 | guanosine [cytosol] -> guanosine [lysosome] | several | - | SLC29A3 | - Closed in the default model.
MAR06360 | guanosine [extracellular] + 2 Na+ [extracellular] -> guanosine [cytosol] + 2 Na+ [cytosol] | several | - | SLC28A3 | 12856181 Closed in the default model.
Guanosine Transport in via Proton Symport Reversible | guanosine [extracellular] + H+ [extracellular] -> guanosine [cytosol] + H+ [cytosol] | several | - | SLC28A3 | - Closed in the default model.
MAR05043 | Pi [cytosol] + H+ [inner mitochondria] -> H+ [mitochondria] + Pi [mitochondria] | several | - | SLC25A3 | 14598172, 18406340, 2670944, 8132483
MAR05222 | mitoApo-[ACP] [cytosol] -> mitoApo-[ACP] [mitochondria] | several | - | - | - Closed in the default model.
MAR05225 | STAR [mitochondria] -> STAR [cytosol] | several | - | - | - Closed in the default model.
MAR05224 | STAR [cytosol] -> STAR [lysosome] | several | - | - | - Closed in the default model.
MAR05304 | dTMP [cytosol] -> dTMP [mitochondria] | several | - | - | 17124168 Closed in the default model.
MAR05361 | propanoyl-CoA [cytosol] -> propanoyl-CoA [mitochondria] | several | - | - | - Closed in the default model.
MAR06328 | ADP [cytosol] + ATP [mitochondria] <-> ADP [mitochondria] + ATP [cytosol] | several | - | SLC25A5 or SLC25A4 or SLC25A6 | 1459, 18406340, 8132483, 14598172
MAR06338 | ATP [mitochondria] + dATP [cytosol] -> ATP [cytosol] + dATP [mitochondria] | several | - | SLC25A19 | 14598172
MAR06339 | ATP [mitochondria] + dGTP [cytosol] -> ATP [cytosol] + dGTP [mitochondria] | several | - | SLC25A19 | 14598172 Closed in the default model.
MAR06340 | ATP [mitochondria] + dUTP [cytosol] -> ATP [cytosol] + dUTP [mitochondria] | several | - | SLC25A19 | 14598172 Closed in the default model.
MAR06341 | ADP [mitochondria] + dATP [cytosol] -> ADP [cytosol] + dATP [mitochondria] | several | - | SLC25A19 | 14598172 Closed in the default model.
MAR06342 | ADP [mitochondria] + dGTP [cytosol] -> ADP [cytosol] + dGTP [mitochondria] | several | - | SLC25A19 | 14598172 Closed in the default model.
MAR06343 | ADP [mitochondria] + dUTP [cytosol] -> ADP [cytosol] + dUTP [mitochondria] | several | - | SLC25A19 | 14598172 Closed in the default model.
MAR06438 | 3-carboxy-alpha-chromanol [cytosol] <-> 3-carboxy-alpha-chromanol [mitochondria] | several | - | - | -
MAR06454 | gamma-carboxyethyl-hydroxychroman [mitochondria] -> gamma-carboxyethyl-hydroxychroman [cytosol] | several | - | - | -
MAR06469 | 13-carboxy-gamma-tocopherol [cytosol] -> 13-carboxy-gamma-tocopherol [mitochondria] | several | - | - | -
MAR06513 | FAD [mitochondria] + FADH2 [cytosol] <-> FAD [cytosol] + FADH2 [mitochondria] | several | - | - | -
MAR06517 | hydrogen-cyanide [cytosol] -> hydrogen-cyanide [mitochondria] | several | - | - | - Closed in the default model.
MAR06890 | 4-hydroxybenzoate [cytosol] <-> 4-hydroxybenzoate [mitochondria] | several | - | - | -
MAR06902 | all-trans-decaprenyl-diphosphate [cytosol] <-> all-trans-decaprenyl-diphosphate [mitochondria] | several | - | - | -
MAR07638 | H+ [cytosol] -> H+ [mitochondria] | several | - | SLC25A14 or UCP1 or SLC25A27 or UCP3 or UCP2 | - Closed in the default model.
MAR07708 | glyoxalate [cytosol] <-> glyoxalate [mitochondria] | several | - | - | -
MAR07757 | succinyl-CoA [cytosol] + H+ [inner mitochondria] -> H+ [mitochondria] + succinyl-CoA [mitochondria] | several | - | DBI | -
MAR07769 | SAH [cytosol] + SAM [mitochondria] <-> SAH [mitochondria] + SAM [cytosol] | several | - | SLC25A26 | 14674884
MAR07833 | ATP [mitochondria] + dTTP [cytosol] -> ATP [cytosol] + dTTP [mitochondria] | several | - | SLC25A19 | - Closed in the default model.
MAR07834 | ADP [mitochondria] + dTTP [cytosol] -> ADP [cytosol] + dTTP [mitochondria] | several | - | SLC25A19 | - Closed in the default model.
MAR07845 | ADP [mitochondria] + dCTP [cytosol] -> ADP [cytosol] + dCTP [mitochondria] | several | - | SLC25A19 | - Closed in the default model.
MAR07846 | ATP [mitochondria] + dCTP [cytosol] -> ATP [cytosol] + dCTP [mitochondria] | several | - | SLC25A19 | - Closed in the default model.
MAR07914 | 10-formyl-THF-glu(5) [mitochondria] -> 10-formyl-THF-glu(5) [cytosol] | several | - | - | - Closed in the default model.
MAR07915 | 10-formyl-THF-glu(5) [cytosol] -> 10-formyl-THF-glu(5) [lysosome] | several | - | - | - Closed in the default model.
MAR07917 | 10-formyl-THF-glu(6) [mitochondria] -> 10-formyl-THF-glu(6) [cytosol] | several | - | - | - Closed in the default model.
MAR07918 | 10-formyl-THF-glu(6) [cytosol] -> 10-formyl-THF-glu(6) [lysosome] | several | - | - | - Closed in the default model.
MAR07923 | 10-formyl-THF-glu(7) [mitochondria] -> 10-formyl-THF-glu(7) [cytosol] | several | - | - | -
MAR07924 | 10-formyl-THF-glu(7) [cytosol] -> 10-formyl-THF-glu(7) [lysosome] | several | - | - | -
MAR07995 | vitamin D2 [cytosol] <-> vitamin D2 [mitochondria] | several | - | - | -
MAR07998 | 25-hydroxyvitamin D2 [cytosol] <-> 25-hydroxyvitamin D2 [mitochondria] | several | - | - | -
MAR08000 | (24R)-24,25-dihydroxycalciol [mitochondria] -> (24R)-24,25-dihydroxycalciol [cytosol] | several | - | - | - Closed in the default model.
MAR08007 | (24R)-24,25-dihydroxycalciol [cytosol] -> (24R)-24,25-dihydroxycalciol [extracellular] | several | - | - | - Closed in the default model.
MAR08001 | 24R,25-dihyoxyvitamin D2 [mitochondria] -> 24R,25-dihyoxyvitamin D2 [cytosol] | several | - | - | -
MAR08002 | 24R,25-dihyoxyvitamin D2 [cytosol] -> 24R,25-dihyoxyvitamin D2 [extracellular] | several | - | - | -
MAR08009 | calcidiol [cytosol] <-> calcidiol [mitochondria] | several | - | - | -
MAR08089 | L-3-amino-isobutanoate [mitochondria] -> L-3-amino-isobutanoate [cytosol] | several | - | ABAT | -
MAR08090 | L-3-amino-isobutanoate [cytosol] -> L-3-amino-isobutanoate [extracellular] | several | - | - | - Closed in the default model.
3-Amino-Isobutyrate Transport, Sodium Symport | L-3-amino-isobutanoate [extracellular] + 2 Na+ [extracellular] <-> L-3-amino-isobutanoate [cytosol] + 2 Na+ [cytosol] | several | - | - | 21501141, 15058382, 18195088
3-Amino-Isobutyrate Transport, Proton Symport | H+ [extracellular] + L-3-amino-isobutanoate [extracellular] -> H+ [cytosol] + L-3-amino-isobutanoate [cytosol] | several | - | - | 21501141, 15058382, 18195088 Closed in the default model.
MAR08120 | pentaglutamyl-folate(THF) [mitochondria] -> pentaglutamyl-folate(THF) [cytosol] | several | - | - | - Closed in the default model.
MAR08119 | pentaglutamyl-folate(THF) [cytosol] -> pentaglutamyl-folate(THF) [lysosome] | several | - | - | - Closed in the default model.
MAR08122 | hexaglutamyl-folate(DHF) [mitochondria] -> hexaglutamyl-folate(DHF) [cytosol] | several | - | - | - Closed in the default model.
MAR08121 | hexaglutamyl-folate(DHF) [cytosol] -> hexaglutamyl-folate(DHF) [lysosome] | several | - | - | - Closed in the default model.
MAR08124 | hexaglutamyl-folate(THF) [mitochondria] -> hexaglutamyl-folate(THF) [cytosol] | several | - | - | - Closed in the default model.
MAR08123 | hexaglutamyl-folate(THF) [cytosol] -> hexaglutamyl-folate(THF) [lysosome] | several | - | - | - Closed in the default model.
MAR08126 | heptaglutamyl-folate(DHF) [mitochondria] -> heptaglutamyl-folate(DHF) [cytosol] | several | - | - | -
MAR08125 | heptaglutamyl-folate(DHF) [cytosol] -> heptaglutamyl-folate(DHF) [lysosome] | several | - | - | -
MAR08128 | heptaglutamyl-folate(THF) [mitochondria] -> heptaglutamyl-folate(THF) [cytosol] | several | - | - | -
MAR08127 | heptaglutamyl-folate(THF) [cytosol] -> heptaglutamyl-folate(THF) [lysosome] | several | - | - | -
MAR08356 | acetaldehyde [cytosol] -> acetaldehyde [mitochondria] | several | - | - | - Closed in the default model.
MAR08411 | O2- [cytosol] <-> O2- [mitochondria] | several | - | - | -
MAR08505 | lactaldehyde [cytosol] -> lactaldehyde [mitochondria] | several | - | - | - Closed in the default model.
MAR08510 | (R)-S-lactoylglutathione [cytosol] <-> (R)-S-lactoylglutathione [mitochondria] | several | - | - | -
MAR08562 | indole-3-acetaldehyde [cytosol] -> indole-3-acetaldehyde [mitochondria] | several | - | - | - Closed in the default model.
MAR08614 | cob(II)alamin [cytosol] -> cob(II)alamin [mitochondria] | several | - | MMAA | -
MAR08627 | N-acetyl-L-aspartate [mitochondria] -> N-acetyl-L-aspartate [cytosol] | several | - | - | - Closed in the default model.
Transport of N-Acetyl-L-Aspartate | 3 Na+ [cytosol] + N-acetyl-L-aspartate [cytosol] -> 3 Na+ [extracellular] + N-acetyl-L-aspartate [extracellular] | several | - | - | 15836629 Closed in the default model.
MAR08680 | corticosterone [cytosol] -> corticosterone [mitochondria] | several | - | - | - Closed in the default model.
MAR08776 | hydroxypyruvate [cytosol] -> hydroxypyruvate [mitochondria] | several | - | - | - Closed in the default model.
MAR08848 | thiocyanate [mitochondria] -> thiocyanate [cytosol] | several | - | - | - Closed in the default model.
MAR06514 | thiocyanate [cytosol] <-> thiocyanate [extracellular] | several | - | - | -
MAR09174 | itaconate [cytosol] -> itaconate [mitochondria] | several | - | - | - Closed in the default model.
MAR09194 | agmatine [cytosol] -> agmatine [mitochondria] | several | - | - | - Closed in the default model.
MAR09675 | glycolate [mitochondria] <-> glycolate [cytosol] | several | - | - | -
MAR07705 | glycolate [cytosol] -> glycolate [peroxisome] | several | - | - | - Closed in the default model.
Diffusion of Glycolate | glycolate [cytosol] <-> glycolate [extracellular] | several | - | - | -
MAR09676 | indoleacetate [mitochondria] -> indoleacetate [cytosol] | several | - | - | - Closed in the default model.
Transport of Indole-3-Acetate | indoleacetate [cytosol] <-> indoleacetate [extracellular] | several | - | - | -
MAR09677 | L-1-pyrroline-3-hydroxy-5-carboxylate [mitochondria] <-> L-1-pyrroline-3-hydroxy-5-carboxylate [cytosol] | several | - | - | -
MAR01135 | 20-COOH-LTB4 [cytosol] -> 20-COOH-LTB4 [peroxisome] | several | - | - | - Closed in the default model.
MAR01144 | 5-oxo-6-trans-LTB4 [cytosol] <-> 5-oxo-6-trans-LTB4 [peroxisome] | several | - | - | -
MAR01172 | 3-oxo-10(R)-hydroxy-octadeca-(6E,8E,12Z)-trienoate [cytosol] <-> 3-oxo-10(R)-hydroxy-octadeca-(6E,8E,12Z)-trienoate [peroxisome] | several | - | - | -
MAR01188 | 5-oxo-(6E)-12-epi-LTB4 [cytosol] <-> 5-oxo-(6E)-12-epi-LTB4 [peroxisome] | several | - | - | -
MAR01214 | 3-oxo-10(S)-hydroxy-octadeca-(6E,8E,12Z)-trienoate [cytosol] <-> 3-oxo-10(S)-hydroxy-octadeca-(6E,8E,12Z)-trienoate [peroxisome] | several | - | - | -
MAR01242 | 20-COOH-10,11-dihydro-LTB4 [cytosol] <-> 20-COOH-10,11-dihydro-LTB4 [peroxisome] | several | - | - | -
MAR01268 | 10,11-dihydro-LTB4-CoA [cytosol] -> 10,11-dihydro-LTB4-CoA [peroxisome] | several | - | - | - Closed in the default model.
MAR01283 | 10,11-dihydro-12-epi-LTB4 [cytosol] <-> 10,11-dihydro-12-epi-LTB4 [peroxisome] | several | - | - | -
MAR01443 | (R)-mevalonate [cytosol] <-> (R)-mevalonate [peroxisome] | several | - | SLC16A1 | 17180682
MAR02067 | estrone-2,3-quinone [cytosol] -> estrone-2,3-quinone [peroxisome] | several | - | - | - Closed in the default model.
MAR02082 | estrone-3,4-quinone [cytosol] -> estrone-3,4-quinone [peroxisome] | several | - | - | - Closed in the default model.
MAR02093 | 17beta-estradiol-3,4-quinone [cytosol] -> 17beta-estradiol-3,4-quinone [peroxisome] | several | - | - | - Closed in the default model.
MAR02104 | 17beta-estradiol-2,3-quinone [cytosol] -> 17beta-estradiol-2,3-quinone [peroxisome] | several | - | - | - Closed in the default model.
MAR02407 | (6Z,9Z,12Z,15Z,18Z)-tetracosapentaenoyl-CoA [cytosol] <-> (6Z,9Z,12Z,15Z,18Z)-tetracosapentaenoyl-CoA [peroxisome] | several | - | ABCD1 | -
MAR02509 | (6Z,9Z,12Z,15Z,18Z,21Z)-tetracosahexaenoyl-CoA [cytosol] <-> (6Z,9Z,12Z,15Z,18Z,21Z)-tetracosahexaenoyl-CoA [peroxisome] | several | - | ABCD1 | -
MAR02547 | 5-oxo-EPE [cytosol] <-> 5-oxo-EPE [peroxisome] | several | - | - | -
MAR03008 | ATP [cytosol] + H2O [cytosol] + propanoyl-CoA [cytosol] -> ADP [cytosol] + H+ [cytosol] + Pi [cytosol] + propanoyl-CoA [peroxisome] | several | - | IDH3G or PDZD4 or ABCD1 or SLC6A8 or PNCK or DUSP9 or SSR4 or SRPK3 or BCAP31 or PLXNB3 or L1CAM | 18619829 Closed in the default model.
MAR03017 | (13Z)-eicosenoyl-CoA [cytosol] + ATP [cytosol] + H2O [cytosol] -> (13Z)-eicosenoyl-CoA [peroxisome] + ADP [cytosol] + H+ [cytosol] + Pi [cytosol] | several | - | IDH3G or PDZD4 or ABCD1 or SLC6A8 or PNCK or DUSP9 or SSR4 or SRPK3 or BCAP31 or PLXNB3 or L1CAM | 18619829
MAR03018 | tricosanoyl-CoA [cytosol] -> tricosanoyl-CoA [peroxisome] | several | - | ABCD1 | - Closed in the default model.
MAR03020 | (15Z)-tetracosenoyl-CoA [cytosol] -> (15Z)-tetracosenoyl-CoA [peroxisome] | several | - | ABCD1 | -
MAR03021 | 12,15,18,21-tetracosatetraenoyl-CoA [cytosol] -> 12,15,18,21-tetracosatetraenoyl-CoA [peroxisome] | several | - | ABCD1 | - Closed in the default model.
MAR03022 | hexacosanoyl-CoA [cytosol] <-> hexacosanoyl-CoA [peroxisome] | several | - | ABCD1 | 18757502
MAR03023 | hexacosenoyl-CoA [cytosol] -> hexacosenoyl-CoA [peroxisome] | several | - | ABCD1 | -
MAR03024 | (9Z,12Z,15Z,18Z,21Z)-tetracosapentaenoyl-CoA [cytosol] <-> (9Z,12Z,15Z,18Z,21Z)-tetracosapentaenoyl-CoA [peroxisome] | several | - | ABCD1 | -
MAR03025 | (9Z,12Z,15Z,18Z)-tetracosatetraenoyl-CoA [cytosol] <-> (9Z,12Z,15Z,18Z)-tetracosatetraenoyl-CoA [peroxisome] | several | - | ABCD1 | -
MAR03473 | AMP [peroxisome] + ATP [cytosol] -> AMP [cytosol] + ATP [peroxisome] | several | - | SLC25A17 | 16756494, 9874197, 12445829, 14598172, 18406340, 9759482
MAR03947 | H2O2 [cytosol] -> H2O2 [peroxisome] | several | - | - | - Closed in the default model.
MAR03948 | isopentenyl-pPP [cytosol] <-> isopentenyl-pPP [peroxisome] | several | - | - | -
MAR04469 | hydroxypyruvate [cytosol] -> hydroxypyruvate [peroxisome] | several | - | - | - Closed in the default model.
MAR04890 | H2O [cytosol] -> H2O [peroxisome] | several | - | - | 3888072, 4684694 Closed in the default model.
MAR04900 | O2 [cytosol] <-> O2 [peroxisome] | several | - | - | -
MAR04908 | ADP [cytosol] + ATP [peroxisome] <-> ADP [peroxisome] + ATP [cytosol] | several | - | NME1-NME2 or NME3 or NME4 or NME5 or NME7 or AK9 or NME6 or NME1 or NME2 | 1459, 18406340, 8132483, 14598172
MAR04915 | CoA [cytosol] <-> CoA [peroxisome] | several | - | - | 14598172
MAR04924 | CO2 [cytosol] <-> CO2 [peroxisome] | several | - | - | 3888072, 911815
MAR04945 | formyl-CoA [cytosol] <-> formyl-CoA [peroxisome] | several | - | - | 11300510, 16171773, 18288723, 3768436, 911815
MAR05344 | H+ [cytosol] + Pi [cytosol] -> H+ [peroxisome] + Pi [peroxisome] | several | - | - | 8691743 Closed in the default model.
MAR05346 | PPi [cytosol] <-> PPi [peroxisome] | several | - | - | 3031070, 6253473
MAR05362 | propanoyl-CoA [cytosol] -> propanoyl-CoA [peroxisome] | several | - | - | - Closed in the default model.
MAR05453 | Na+ [cytosol] <-> Na+ [peroxisome] | several | - | - | -
MAR07590 | acylglycerone-phosphate [cytosol] -> acylglycerone-phosphate [peroxisome] | several | - | - | - Closed in the default model.
MAR07596 | alkyl-glycerone-3-phosphate [cytosol] -> alkyl-glycerone-3-phosphate [peroxisome] | several | - | - | - Closed in the default model.
MAR07707 | glyoxalate [cytosol] -> glyoxalate [peroxisome] | several | - | - | - Closed in the default model.
MAR07771 | NAD+ [peroxisome] -> NAD+ [cytosol] | several | - | - | - Closed in the default model.
MAR07775 | NADH [cytosol] -> NADH [peroxisome] | several | - | - | - Closed in the default model.
MAR07777 | NADP+ [peroxisome] -> NADP+ [cytosol] | several | - | - | -
MAR07779 | NADPH [cytosol] -> NADPH [peroxisome] | several | - | - | -
MAR07782 | ADP [cytosol] -> ADP [peroxisome] | several | - | - | - Closed in the default model.
MAR07783 | AMP [cytosol] -> AMP [peroxisome] | several | - | - | - Closed in the default model.
MAR07785 | ATP [cytosol] -> ATP [peroxisome] | several | - | - | - Closed in the default model.
MAR07788 | FADH2 [cytosol] -> FADH2 [peroxisome] | several | - | - | - Closed in the default model.
MAR07790 | FAD [cytosol] -> FAD [peroxisome] | several | - | - | - Closed in the default model.
MAR08020 | 1-piperideine-6-carboxylate [cytosol] -> 1-piperideine-6-carboxylate [peroxisome] | several | - | - | - Closed in the default model.
MAR08359 | acetaldehyde [cytosol] <-> acetaldehyde [peroxisome] | several | - | - | -
MAR08414 | O2- [cytosol] <-> O2- [peroxisome] | several | - | - | -
MAR08754 | hypoxanthine [cytosol] -> hypoxanthine [peroxisome] | several | - | - | - Closed in the default model.
MAR08756 | ethanol [cytosol] <-> ethanol [peroxisome] | several | - | - | -
MAR08860 | urate [peroxisome] -> urate [cytosol] | several | - | - | - Closed in the default model.
MAR08926 | NH3 [cytosol] <-> NH3 [peroxisome] | several | - | - | -
MAR09181 | D-arginine [cytosol] <-> D-arginine [peroxisome] | several | - | - | -
MAR09679 | acetate [peroxisome] -> acetate [cytosol] | several | - | - | - Closed in the default model.
MAR09680 | OAA [peroxisome] <-> OAA [cytosol] | several | - | - | -
Transport of Oxaloacetate, Proton Symport | H+ [cytosol] + OAA [cytosol] -> H+ [extracellular] + OAA [extracellular] | several | - | - | 10722937 Closed in the default model.
MAR01090 | acetyl-CoA [cytosol] <-> acetyl-CoA [nucleus] | several | - | - | -
MAR01095 | H+ [cytosol] -> H+ [nucleus] | several | - | - | - Closed in the default model.
MAR04274 | deamido-NAD [cytosol] <-> deamido-NAD [nucleus] | several | - | - | -
MAR04277 | NH3 [cytosol] -> NH3 [nucleus] | several | - | - | - Closed in the default model.
MAR04535 | CMP-N-acetylneuraminate [cytosol] -> CMP-N-acetylneuraminate [nucleus] | several | - | SLC35A1 | - Closed in the default model.
MAR04893 | H2O [cytosol] <-> H2O [nucleus] | several | - | - | -
MAR04904 | O2 [cytosol] <-> O2 [nucleus] | several | - | - | -

Subsystem: Transport reactions